One subsystem of blankName (saracardoso/Metabolic_Models), a genome-scale metabolic model of Homo sapiens: 455 reactions and 65 genes (part 3 of 3).

307. RE3120R, EC 1.2.1.48
   (5Z,8Z,11Z,14Z,17Z)-eicosapentaenoyl-CoA + H+ + malonyl-CoA -> CO2 + CoA + 3-oxo-docosa-7,10,13,16,19-all-cis-pentaenoyl-CoA  (endoplasmic reticulum)
   Genes: ELOVL5 or ELOVL1 or ELOVL6 or ELOVL2
   Evidence: PMID 10970790

308. RE3121R, EC 6.2.1.24
   H+ + NADPH + 3-oxo-docosa-7,10,13,16,19-all-cis-pentaenoyl-CoA <-> NADP+ + 3(S)-hydroxy-docosa-7,10,13,16,19-all-cis-pentaenoyl-CoA  (endoplasmic reticulum)
   Genes: ELOVL1
   Evidence: PMID 10970790

309. RE3122R, EC 1.2.1.48
   3(S)-hydroxy-docosa-7,10,13,16,19-all-cis-pentaenoyl-CoA <-> H2O + 2-trans-7,10,13,16,19-all-cis-docosahexaenoyl-CoA  (endoplasmic reticulum)
   Genes: ELOVL1
   Evidence: PMID 10970790

310. RE3119R, EC 1.14.11.18
   H+ + NADPH + 2-trans-7,10,13,16,19-all-cis-docosahexaenoyl-CoA <-> (7Z,10Z,13Z,16Z,19Z)-docosapentaenoyl-CoA + NADP+  (endoplasmic reticulum)
   Genes: ELOVL1
   Evidence: PMID 10970790

311. RE3147C
   (4Z,7Z,10Z,13Z,16Z,19Z)-docosahexaenoyl-CoA + 3 H+ + NADPH <-> (7Z,10Z,13Z,16Z)-docosatetraenoyl-CoA + NADP+  (cytosol)
   Evidence: PMID 10970790

312. RE3148C
   (7Z,10Z,13Z,16Z)-docosatetraenoyl-CoA + malonyl-CoA -> 3-oxo-tetracosa-9,12,15,18,21-all-cis-pentaenoyl-CoA + CO2 + CoA + H+  (cytosol)
   Genes: ELOVL5 or ELOVL4 or ELOVL6 or ELOVL2
   Evidence: PMID 10970790 Closed in the default model.

313. RE3147R
   (4Z,7Z,10Z,13Z,16Z,19Z)-docosahexaenoyl-CoA + 3 H+ + NADPH <-> (7Z,10Z,13Z,16Z)-docosatetraenoyl-CoA + NADP+  (endoplasmic reticulum)
   Genes: ELOVL1
   Evidence: PMID 10970790

314. RE3161R
   H+ + linoleoyl-CoA + malonyl-CoA -> CO2 + CoA + 3-oxoeicosa-cis,cis-11,14-dienoyl-CoA  (endoplasmic reticulum)
   Genes: ELOVL5 or ELOVL1 or ELOVL6 or ELOVL2
   Evidence: PMID 10970790

315. RE3162R
   H+ + NADPH + 3-oxoeicosa-cis,cis-11,14-dienoyl-CoA <-> NADP+ + (3S)-hydroxy-eicosa-cis,cis-11,14-dienoyl-CoA  (endoplasmic reticulum)
   Genes: ELOVL1
   Evidence: PMID 10970790

316. RE3163R
   (3S)-hydroxy-eicosa-cis,cis-11,14-dienoyl-CoA <-> H2O + trans,cis,cis-2,11,14-eicosatrienoyl-CoA  (endoplasmic reticulum)
   Genes: ELOVL1
   Evidence: PMID 10970790

317. RE3164R
   H+ + NADPH + trans,cis,cis-2,11,14-eicosatrienoyl-CoA <-> (11Z,14Z)-eicosadienoyl-CoA + NADP+  (endoplasmic reticulum)
   Genes: ELOVL1
   Evidence: PMID 10970790

318. RE3165R
   dihomo-gamma-linolenoyl-CoA + H+ + malonyl-CoA -> CO2 + CoA + 3-oxo-docosa-cis,cis,cis-10,13,16-trienoyl-CoA  (endoplasmic reticulum)
   Genes: ELOVL5 or ELOVL1 or ELOVL6 or ELOVL2
   Evidence: PMID 10970790

319. RE3166R, EC 6.2.1.3
   H+ + NADPH + 3-oxo-docosa-cis,cis,cis-10,13,16-trienoyl-CoA <-> NADP+ + 3(S)-hydroxy-10,13,16-all-cis-docosatrienoyl-CoA  (endoplasmic reticulum)
   Genes: ELOVL1
   Evidence: PMID 10970790

320. RE3167R, EC 1.3.1.70
   3(S)-hydroxy-10,13,16-all-cis-docosatrienoyl-CoA <-> H2O + trans,cis,cis,cis-2,10,13,16-docosatetraenoyl-CoA  (endoplasmic reticulum)
   Genes: ELOVL1
   Evidence: PMID 10970790

321. RE3168R, EC 2.3.1.16
   H+ + NADPH + trans,cis,cis,cis-2,10,13,16-docosatetraenoyl-CoA <-> 10,13,16-docosatrienoyl-CoA + NADP+  (endoplasmic reticulum)
   Genes: ELOVL1
   Evidence: PMID 10970790

322. Transport of 2-Methylcrotonoyl Coenzyme A into Cytosol
   tiglyl-CoA [mitochondria] <-> tiglyl-CoA [cytosol]
   Genes: DBI
   Evidence: PMID 20511713, 11859412, 16908521, 8001684

323. Transport of (R)-3-Hydroxybutanoyl Coenzyme A into Cytosol
   (R)-3-hydroxybutanoyl-CoA [mitochondria] <-> (R)-3-hydroxybutanoyl-CoA [cytosol]
   Genes: DBI
   Evidence: PMID 20511713, 11859412, 16908521, 8001684

324. Transport of Decenoyl Carnitine into Extra Cellular Space
   Decenoyl Carnitine [cytosol] -> Decenoyl Carnitine [extracellular]
   Evidence: PMID 19720082 Closed in the default model.

325. Transport of Butyryl Carnitine into the Extra Cellular Space, EC 1.1.1.62
   O-butanoylcarnitine [cytosol] -> O-butanoylcarnitine [extracellular]
   Evidence: PMID 19720082 Closed in the default model.

326. Transport of Octenoyl Carnitine into the Extra Cellular Space
   Octenoyl Carnitine [cytosol] -> Octenoyl Carnitine [extracellular]
   Evidence: PMID 12828998 Closed in the default model.

327. Transport of Octanoyl Carnitine into the Extra Cellular Space
   L-octanoylcarnitine [cytosol] -> L-octanoylcarnitine [extracellular]
   Evidence: PMID 19720082 Closed in the default model.

328. Transport of Decanoate (N-C10:0) into the E.R. by Diffusion
   decanoic acid [cytosol] <-> decanoic acid [endoplasmic reticulum]
   Evidence: PMID 20086080, 16829065, 19801636, 10446294

329. Fatty Acid Omega Oxidation (Mc10->W-Ohmc10), Endoplasmatic Reticulum
   H+ + NADPH + O2 + decanoic acid -> H2O + NADP+ + W-Hydroxydecanoicacid  (endoplasmic reticulum)
   Genes: CYP4F2 and CYP4F3

330. Transport of W-Hydroxydecanoic Acid by Diffusion
   W-Hydroxydecanoicacid [endoplasmic reticulum] <-> W-Hydroxydecanoicacid [cytosol]
   Evidence: PMID 10331655, 11478366

331. Fatty Acid Omega Oxidation (W-Ohmc10->Dc10)
   H2O + 2 NAD+ + W-Hydroxydecanoicacid -> 3 H+ + 2 NADH + Sebacicacid  (cytosol)
   Genes: ALDH3A2 and ADH5

332. Activation of Sebacic Acidd
   ATP + CoA + Sebacicacid -> AMP + PPi + Sebacoyl Coenzyme A  (cytosol)
   Evidence: PMID 16103133 Closed in the default model.

333. Transport of Sebacic Acid into Cytosol (Diffusion)
   Sebacicacid [peroxisome] <-> Sebacicacid [cytosol]
   Evidence: PMID 20086080, 16829065, 19801636, 10446294

334. Transport of Dodecenoyl Carnitine into Extra Cellular Space
   Dodecenoyl Carnitine [cytosol] -> Dodecenoyl Carnitine [extracellular]
   Evidence: PMID 20026021 Closed in the default model.

335. Transport of Decadienoyl Carnitine into the Extra Cellular Space
   Decadienoyl Carnitine [cytosol] -> Decadienoyl Carnitine [extracellular]
   Evidence: PMID 21215187 Closed in the default model.

336. Absorption Or Uptake of 13-Docosenoic Acid into Cells
   ATP [cytosol] + cis-erucic acid [extracellular] + CoA [cytosol] -> AMP [cytosol] + PPi [cytosol] + 13-Docosenoyl Coenzyme A [cytosol]
   Genes: SLC27A5 or SLC27A6 or SLC27A1 or SLC27A2 or SLC27A3 or SLC27A4
   Evidence: PMID 16868315, 17901542, 16357361, 17495600

337. Transport of Docosanoic Acid by Diffusion
   behenic acid [cytosol] -> behenic acid [endoplasmic reticulum]
   Evidence: PMID 10331655, 11478365 Closed in the default model.

338. Fatty Acid Omega Oxidation by Hydroxylases (C22->C22Dc), Endoplasmatic Reticulum
   behenic acid + 2 H+ + 3 NADPH + 3 O2 -> 4 H2O + 3 NADP+ + Docosanedioicacid  (endoplasmic reticulum)
   Genes: CYP4F2 and CYP4F3
   Evidence: PMID 15716582, 19783438 Closed in the default model.

339. Transport of Docosanedioic Acid by Diffusion
   Docosanedioicacid [endoplasmic reticulum] -> Docosanedioicacid [cytosol]
   Evidence: PMID 10331655, 11478366 Closed in the default model.

340. Excretion of Docosanedioic Acid
   Docosanedioicacid [cytosol] <-> Docosanedioicacid [extracellular]
   Evidence: PMID 15716582

341. Fatty Acid Omega Oxidation (C22->W-Ohc22), Endoplasmatic Reticulum
   behenic acid + NADPH + O2 -> H2O + NADP+ + W-Hydroxydocosanoicacid  (endoplasmic reticulum)
   Genes: CYP4F2 and CYP4F3
   Evidence: PMID 15716582, 19783438

342. Transport of W-Hydroxydocosanoic Acid by Diffusion
   W-Hydroxydocosanoicacid [endoplasmic reticulum] <-> W-Hydroxydocosanoicacid [cytosol]
   Evidence: PMID 10331655, 11478366

343. Fatty Acid Omega Oxidation (W-Ohc22->C22Dc)
   H2O + 2 NAD+ + W-Hydroxydocosanoicacid -> 2 H+ + 2 NADH + Docosanedioicacid  (cytosol)
   Genes: ALDH3A2 and ADH5
   Evidence: PMID 15716582

344. Fatty Acid Beta Oxidation (C10:1->C8:0), Peroxisomal
   (2E)-decenoyl-CoA + CoA + H2O + NAD+ -> acetyl-CoA + H+ + NADH + octanoyl-CoA  (peroxisome)
   Genes: ACAA1 and EHHADH and HSD17B4
   Evidence: PMID 20558530

345. Fatty Acid Beta Xoidation (C12:1->C10), Peroxisomal
   (2E)-dodecenoyl-CoA + CoA + H2O + NAD+ -> acetyl-CoA + decanoyl-CoA + H+ + NADH  (peroxisome)
   Genes: ACAA1 and EHHADH and HSD17B4
   Evidence: PMID 10709653, 11296696, 11330072, 16766224

346. Fatty Acid Alpha Oxidation (2-Hydroxyphytanoyl Coenzyme A) (NADP), Peroxisomal
   2-hydroxyphytanoyl-CoA + H2O + NADP+ -> formyl-CoA + 2 H+ + NADPH + pristanic acid  (peroxisome)
   Genes: ALDH3A2 and HACL1
   Evidence: PMID 11356164, 8144536

347. Fatty Acid Alpha Oxidation (2-Hydroxyphytanoyl Coenzyme A) (NAD), Peroxisomal
   2-hydroxyphytanoyl-CoA + H2O + NAD+ -> formyl-CoA + 2 H+ + NADH + pristanic acid  (peroxisome)
   Genes: ALDH3A2 and HACL1
   Evidence: PMID 11591435

348. Fatty Acid Omega Oxidation (C16->W-Ohc16), Endoplasmatic Reticulum
   H+ + NADPH + O2 + palmitate -> H2O + NADP+ + 16-hydroxyhexadecanoic acid  (endoplasmic reticulum)
   Genes: CYP4F2 and CYP4F3
   Evidence: PMID 4703570, 9827430, 15060085

349. Transport of W-Hydroxypalmitic Acid by Diffusion
   16-hydroxyhexadecanoic acid [endoplasmic reticulum] <-> 16-hydroxyhexadecanoic acid [cytosol]
   Evidence: PMID 10331655, 11478366

350. Fatty Acid Omega Oxidation (W-Ohc16->C16Dc)
   16-hydroxyhexadecanoic acid + H2O + 2 NAD+ -> 3 H+ + 2 NADH + Hexadecanediocacid  (cytosol)
   Genes: ALDH3A2 and ADH5
   Evidence: PMID 15060085, 4062873

351. Transport of Hexadecanedioc Acid by Diffusion
   Hexadecanediocacid [cytosol] <-> Hexadecanediocacid [endoplasmic reticulum]
   Evidence: PMID 10331655, 11478366

352. Fatty Acid Activation (C16Dc), Endoplasmatic Reticulum
   ATP + CoA + Hexadecanediocacid -> AMP + PPi + Hexadecanedioyl Coenzyme A  (endoplasmic reticulum)
   Genes: ACSL5
   Evidence: PMID 15060085, 4062873

353. Transport of Hexadecanedioyl Coa
   Hexadecanedioyl Coenzyme A [endoplasmic reticulum] <-> Hexadecanedioyl Coenzyme A [cytosol]
   Genes: DBI
   Evidence: PMID 20511713, 11859412, 16908521, 8001684

354. Transport of Hexadecanedioyl Coa
   Hexadecanedioyl Coenzyme A [endoplasmic reticulum] -> Hexadecanedioyl Coenzyme A [peroxisome]
   Genes: DBI
   Evidence: PMID 20511713, 11859412, 16908521, 8001684

355. Fatty Acid Beta Oxidation (C16Dc->C14Dc), Peroxisomal
   CoA + H2O + NAD+ + O2 + Hexadecanedioyl Coenzyme A -> acetyl-CoA + H+ + H2O2 + NADH + Tetradecanedioyl Coenzyme A  (peroxisome)
   Genes: ACAA1 and EHHADH and HSD17B4 and ACOX1
   Evidence: PMID 15060085, 9827430

356. Fatty Acid Beta Oxidation (C14Dc->C12Dc), Peroxisomal
   CoA + H2O + NAD+ + O2 + Tetradecanedioyl Coenzyme A -> acetyl-CoA + H+ + H2O2 + NADH + Dodecanedioyl Coenzyme A  (peroxisome)
   Genes: ACAA1 and EHHADH and HSD17B4 and ACOX1
   Evidence: PMID 15060085, 9827430, 12651823

357. Thioesterification of Dodecanedioyl Coenzyme A for Release into Cytosol
   H2O + Dodecanedioyl Coenzyme A -> CoA + H+ + Dodecanedioic Acid  (peroxisome)
   Genes: ACOT8
   Evidence: PMID 15007068, 18538142, 16141203

358. Transport of Dodecanedioic Acid by Diffusion
   Dodecanedioic Acid [peroxisome] <-> Dodecanedioic Acid [cytosol]
   Evidence: PMID 20086080, 16829065, 19801636, 10446294

359. Activation of Dodecanedioic Acid
   ATP + CoA + Dodecanedioic Acid -> AMP + PPi + Dodecanedioyl Coenzyme A  (cytosol)
   Evidence: PMID 16103133 Closed in the default model.

360. Fatty Acid Beta Oxidation (C12Dc->C10Dc), Peroxisomal
   CoA + H2O + NAD+ + O2 + Dodecanedioyl Coenzyme A -> acetyl-CoA + H+ + H2O2 + NADH + Sebacoyl Coenzyme A  (peroxisome)
   Genes: ACAA1 and EHHADH and HSD17B4 and ACOX1
   Evidence: PMID 15060085, 9827430, 20543534

361. Fatty Acid Beta Oxidation (C10Dc->C8Dc)
   CoA + H2O + NAD+ + O2 + Sebacoyl Coenzyme A -> acetyl-CoA + H+ + H2O2 + NADH + Suberyl Coenzyme A  (peroxisome)
   Genes: ACAA1 and EHHADH and HSD17B4 and ACOX1
   Evidence: PMID 15060085, 9827430

362. Fatty Acid Beta Oxidation (C8Dc->C6Dc), Peroxisomal
   CoA + H2O + NAD+ + O2 + Suberyl Coenzyme A -> acetyl-CoA + H+ + H2O2 + NADH + Adipoyl Coenzyme A  (peroxisome)
   Genes: ACAA1 and EHHADH and HSD17B4 and ACOX1
   Evidence: PMID 15060085, 9827430

363. Production of Adipoyl Carnitine
   L-carnitine + Adipoyl Coenzyme A <-> CoA + Adipoyl Carnitine  (peroxisome)
   Genes: CROT
   Evidence: PMID 15060085, 18264800, 20560540

364. Thioesterification of Adipoyl Coenzyme A for Release into Cytosol
   H2O + Adipoyl Coenzyme A -> CoA + H+ + Adipic Acid  (peroxisome)
   Genes: ACOT8
   Evidence: PMID 15007068, 18538142, 16141203

365. Transport into Cytosol (Diffusion)
   Adipic Acid [peroxisome] <-> Adipic Acid [cytosol]
   Evidence: PMID 20086080, 16829065, 19801636, 10446294

366. Activation of Adipic Acid for Formation of Adipoyl Carnitine
   ATP + CoA + Adipic Acid -> AMP + PPi + Adipoyl Coenzyme A  (cytosol)
   Evidence: PMID 16103133 Closed in the default model.

367. Fatty Acid Beta Oxidation (C6Dc->C4Dc), Peroxisomal
   CoA + H2O + NAD+ + O2 + Adipoyl Coenzyme A -> acetyl-CoA + H+ + H2O2 + NADH + succinyl-CoA  (peroxisome)
   Genes: ACAA1 and EHHADH and HSD17B4 and ACOX1
   Evidence: PMID 15060085, 9827430

368. Production of Succinyl Carnitine
   L-carnitine + succinyl-CoA <-> CoA + Succinyl Carnitine  (peroxisome)
   Genes: CROT
   Evidence: PMID 15060085, 18264800, 20560540

369. Thioesterification of Succinyl Coenzyme A for Release into Cytosol
   H2O + succinyl-CoA -> CoA + H+ + succinate  (peroxisome)
   Genes: ACOT8 or ACOT4
   Evidence: PMID 15007068, 18538142, 16141203

370. Formation of 3-Hydroxy-Adipoyl Coa, EC 1.3.3.6, 4.2.1.17
   H2O + O2 + Adipoyl Coenzyme A -> H2O2 + 3-Hydroxy-Adipoyl Coenzyme A  (peroxisome)
   Genes: (EHHADH and ACOX1) or (ECH1 and ACOX1)
   Evidence: PMID 2739576 Closed in the default model.

371. Formation of 3-Hydroxy-Adipate
   H2O + 3-Hydroxy-Adipoyl Coenzyme A -> CoA + H+ + 3-Hydroxy-Adipate  (peroxisome)
   Evidence: PMID 2739576 Closed in the default model.

372. Thioesterification of Suberyl Coenzyme A for Release into Cytosol
   H2O + Suberyl Coenzyme A -> CoA + H+ + Suberic Acid  (peroxisome)
   Genes: ACOT8
   Evidence: PMID 15007068, 18538142, 16141203

373. Transport of Suberic Acid into Cytosol (Diffusion)
   Suberic Acid [peroxisome] <-> Suberic Acid [cytosol]
   Evidence: PMID 20086080, 16829065, 19801636, 10446294

374. Activation of Suberic Acid for Formation of Suberyl Carnitine
   ATP + CoA + Suberic Acid -> AMP + PPi + Suberyl Coenzyme A  (cytosol)
   Evidence: PMID 16103133 Closed in the default model.

375. Production of Suberyl Carnitine
   L-carnitine + Suberyl Coenzyme A <-> CoA + Suberyl Carnitine  (peroxisome)
   Genes: CROT
   Evidence: PMID 15060085, 18264800, 20560540

376. Formation of 3-Hydoxy-Suberyl Coa, EC 1.3.3.6, 4.2.1.17
   H2O + O2 + Suberyl Coenzyme A -> H2O2 + 3-Hydoxy-Suberyl Coenzyme A  (peroxisome)
   Genes: (EHHADH and ACOX1) or (ECH1 and ACOX1) Closed in the default model.

377. Formation of 3-Hydoxy-Suberic Acid
   H2O + 3-Hydoxy-Suberyl Coenzyme A -> CoA + H+ + 3-Hydoxy-Suberic Acid  (peroxisome) Closed in the default model.

378. Production of Sebacoyl Carnitine
   L-carnitine + Sebacoyl Coenzyme A <-> CoA + Sebacoyl Carnitine  (peroxisome)
   Genes: CROT
   Evidence: PMID 15060085, 18264800, 20560540

379. Thioesterification of Sebacoylcoa for Release into Cytosol
   H2O + Sebacoyl Coenzyme A -> CoA + H+ + Sebacicacid  (peroxisome)
   Genes: ACOT8
   Evidence: PMID 15007068, 18538142, 16141203

380. Formation of 3-Hydroxy-Sebacoyl Coa, EC 1.3.3.6, 4.2.1.17
   H2O + O2 + Sebacoyl Coenzyme A -> H2O2 + 3-Hydroxy-Sebacoyl Coenzyme A  (peroxisome)
   Genes: (EHHADH and ACOX1) or (ECH1 and ACOX1)
   Evidence: PMID 8295400, 14708889, 1444166 Closed in the default model.

381. Formation of 3-Hydroxy-Sebacic Acid
   H2O + 3-Hydroxy-Sebacoyl Coenzyme A -> CoA + H+ + 3-Hydroxy-Sebacic Acid  (peroxisome)
   Evidence: PMID 8295400, 14708889, 1444166 Closed in the default model.

382. Production of Dodecanedioyl Carnitine
   L-carnitine + Dodecanedioyl Coenzyme A <-> CoA + Dodecanedioyl Carnitine  (peroxisome)
   Genes: CROT
   Evidence: PMID 15060085, 18264800, 20560540

383. Fatty Acid Beta Oxidation (C17->C15), Mitochondrial
   CoA + FAD + H2O + heptadecanoyl-CoA + NAD+ -> acetyl-CoA + FADH2 + H+ + NADH + pentadecanoyl-CoA  (mitochondria)
   Genes: ACADVL and HADHA and HADHB
   Evidence: PMID 18391478

384. Beta Oxidation of Long Chain Fatty Acid (Odd Chain), EC 1.3.99.3
   6 CoA + 6 FAD + 6 H2O + 6 NAD+ + pentadecanoyl-CoA -> 6 acetyl-CoA + 6 FADH2 + 6 H+ + 6 NADH + propanoyl-CoA  (mitochondria)
   Genes: ACADM or ACADS
   Evidence: PMID 2565344

385. Fatty Acid Beta Oxidation (C15->C13), Mitochondrial
   CoA + FAD + H2O + NAD+ + pentadecanoyl-CoA -> acetyl-CoA + FADH2 + H+ + NADH + Tridecanoyl Coenzyme A  (mitochondria)
   Genes: ACADVL and HADHA and HADHB
   Evidence: PMID 18391478

386. Fatty Acid Beta Oxidation (C13->C11), Mitochondrial
   CoA + FAD + H2O + NAD+ + Tridecanoyl Coenzyme A -> acetyl-CoA + FADH2 + H+ + NADH + Undecanoyl Coenzyme A  (mitochondria)
   Genes: ACADVL and HADHA and HADHB
   Evidence: PMID 18391478

387. Fatty Acid Beta Oxidation (C11->C9), Mitochondrial
   CoA + FAD + H2O + NAD+ + Undecanoyl Coenzyme A -> acetyl-CoA + FADH2 + H+ + NADH + Nonanoyl Coenzyme A  (mitochondria)
   Genes: ACADM and ECHS1 and HADH and ACAA2
   Evidence: PMID 18391478

388. Fatty Acid Beta Oxidation (C9->C7), Mitochondrial
   CoA + FAD + H2O + NAD+ + Nonanoyl Coenzyme A -> acetyl-CoA + FADH2 + H+ + NADH + Heptanoyl Coenzyme A  (mitochondria)
   Genes: ACADM and ECHS1 and HADH and ACAA2
   Evidence: PMID 18391478

389. Fatty Acid Beta Oxidation (C7->C5), Mitochondrial
   CoA + FAD + H2O + NAD+ + Heptanoyl Coenzyme A -> acetyl-CoA + FADH2 + H+ + NADH + Pentanoyl Coenzyme A  (mitochondria)
   Genes: ACADM and ECHS1 and HADH and ACAA2
   Evidence: PMID 18391478

390. Fatty Acid Beta Oxidation (C5->C3), Mitochondrial
   CoA + FAD + H2O + NAD+ + Pentanoyl Coenzyme A -> acetyl-CoA + FADH2 + H+ + NADH + propanoyl-CoA  (mitochondria)
   Genes: ACADS and ECHS1 and HADH and ACAA2
   Evidence: PMID 10200137

391. Fatty Acid Beta Oxidation (C18:2->C16:2), Mitochondrial
   CoA + FAD + H2O + linoleoyl-CoA + NAD+ -> acetyl-CoA + FADH2 + H+ + NADH + 7,10-Hexadecadienoyl Coenzyme A  (mitochondria)
   Genes: ACADVL and HADHA and HADHB

392. Fatty Acid Beta Oxidation (C16:2->C14:2), Mitochondrial
   CoA + FAD + H2O + NAD+ + 7,10-Hexadecadienoyl Coenzyme A -> acetyl-CoA + FADH2 + H+ + NADH + 5,8-Tetradecadienoyl Coenzyme A  (mitochondria)
   Genes: ACADVL and HADHA and HADHB
   Evidence: PMID 20195903, 20490924, 17143551

393. Fatty Acid Beta Oxidation (C18:2->C18:2Oh), Mitochondrial
   FAD + H2O + linoleoyl-CoA -> FADH2 + 3-Hydroxyoctadecadienoyl Coenzyme A  (mitochondria)
   Genes: ACADVL and HADHA
   Evidence: PMID 9510849

394. Transport of 3-Hydroxyoctadecadienoyl Coenzyme A from Mitochondria into Cytosol
   3-Hydroxyoctadecadienoyl Coenzyme A [mitochondria] <-> 3-Hydroxyoctadecadienoyl Coenzyme A [cytosol]
   Genes: DBI
   Evidence: PMID 20511713, 11859412, 16908521, 8001684

395. Fatty Acid Beta Oxidation (C22:5->C22:6), Mitochondrial
   (4Z,7Z,10Z,13Z,16Z)-docosapentaenoyl-CoA + FAD -> FADH2 + 2,4,7,10,13,16-Docosahexenoyl Coenzyme A  (mitochondria)
   Genes: ACADVL
   Evidence: PMID 17374501

396. Fatty Acid Beta Oxidation (C22:6->C22:5), Mitochondrial
   H+ + NADPH + 2,4,7,10,13,16-Docosahexenoyl Coenzyme A -> NADP+ + 3,7,10,13,16-Docosapentenoyl Coenzyme A  (mitochondria)
   Genes: DECR1
   Evidence: PMID 7818482

397. Isomerization (C22:5), Mitochondrial
   3,7,10,13,16-Docosapentenoyl Coenzyme A -> 2,7,10,13,16-Docosapentenoyl Coenzyme A  (mitochondria)
   Genes: ECI1
   Evidence: PMID 15351645

398. Fatty Acid Beta Oxidation (C22:5->C20:4), Mitochondrial
   CoA + H2O + NAD+ + 2,7,10,13,16-Docosapentenoyl Coenzyme A -> acetyl-CoA + H+ + NADH + 5,8,11,14-Eicosatetraenoyl Coenzyme A  (mitochondria)
   Genes: HADHA and HADHB
   Evidence: PMID 20195903, 20490924, 17143551

399. Fatty Acid Beta Oxidation (C20:4->C18:4), Mitochondrial
   CoA + FAD + H2O + NAD+ + 5,8,11,14-Eicosatetraenoyl Coenzyme A -> acetyl-CoA + FADH2 + H+ + NADH + 3,6,9,12-Octadecatetraenoyl Coenzyme A  (mitochondria)
   Genes: ACADVL and HADHA and HADHB
   Evidence: PMID 20195903, 20490924, 17143551

400. Isomerization of (C18:4), Mitochondrial
   3,6,9,12-Octadecatetraenoyl Coenzyme A -> 2,6,9,12-Octadecatetraenoyl Coenzyme A  (mitochondria)
   Genes: ECI1
   Evidence: PMID 15351645

401. Fatty Acid Beta Oxidation (C18:4->C16:3), Mitochondrial
   CoA + H2O + NAD+ + 2,6,9,12-Octadecatetraenoyl Coenzyme A -> acetyl-CoA + H+ + NADH + 4,7,10-Hexadecatrienoyl Coenzyme A  (mitochondria)
   Genes: HADHA and HADHB
   Evidence: PMID 20195903, 20490924, 17143551

402. Fatty Acid Beta Oxidation (C22:6->C22:7), Mitochondrial
   (4Z,7Z,10Z,13Z,16Z,19Z)-docosahexaenoyl-CoA + FAD -> FADH2 + 2,4,7,10,13,16,19-Docosaheptenoyl Coenzyme A  (mitochondria)
   Genes: ACADVL
   Evidence: PMID 17374501

403. Fatty Acid Beta Oxidation (C22:7->C22:6), Mitochondrial
   H+ + NADPH + 2,4,7,10,13,16,19-Docosaheptenoyl Coenzyme A -> NADP+ + 3,7,10,13,16,19-Docosahexenoyl Coenzyme A  (mitochondria)
   Genes: DECR1
   Evidence: PMID 7818482

404. Isomerization (C22:6), Mitochondrial
   3,7,10,13,16,19-Docosahexenoyl Coenzyme A -> 2,7,10,13,16,19-Docosahexenoyl Coenzyme A  (mitochondria)
   Genes: ECI1
   Evidence: PMID 15351645

405. Fatty Acid Beta Oxidation (C22:6->C20:5), Mitochondrial
   CoA + H2O + NAD+ + 2,7,10,13,16,19-Docosahexenoyl Coenzyme A -> acetyl-CoA + H+ + NADH + 5,8,11,14,17-Eicosapentenoyl Coenzyme A  (mitochondria)
   Genes: ACADVL and HADHA and HADHB
   Evidence: PMID 20195903, 20490924, 17143551

406. Fatty Acid Beta Oxidation (C20:5->C18:5), Mitochondrial
   CoA + FAD + H2O + NAD+ + 5,8,11,14,17-Eicosapentenoyl Coenzyme A -> acetyl-CoA + FADH2 + H+ + NADH + 3,6,9,12,15-Octadecapentenoyl Coenzyme A  (mitochondria)
   Genes: ACADVL and HADHA and HADHB
   Evidence: PMID 20195903, 20490924, 17143551

407. Isomerization (C18:5), Mitochondrial
   3,6,9,12,15-Octadecapentenoyl Coenzyme A -> 2,6,9,12,15-Octadecapentenoyl Coenzyme A  (mitochondria)
   Genes: ECI1
   Evidence: PMID 15351645

408. Fatty Acid Beta Oxidation (C18:5->C16:4), Mitochondrial
   CoA + H2O + NAD+ + 2,6,9,12,15-Octadecapentenoyl Coenzyme A -> acetyl-CoA + H+ + NADH + 4,7,10,13-Hexadecatetraenoyl Coenzyme A  (mitochondria)
   Genes: ACADVL and HADHA and HADHB
   Evidence: PMID 20195903, 20490924, 17143551

409. Hydrolysis of 5, 8, 11, 14, 17-Eicosapentenoylcoa to 5, 8, 11, 14, 17-Eicosapentenoic Acid, EC 3.1.2.2
   H2O + 5,8,11,14,17-Eicosapentenoyl Coenzyme A -> CoA + H+ + 5,8,11,14,17-Eicosapentenoic Acid  (mitochondria)
   Genes: ACOT7 or ACOT8 or ACOT13 or ACOT2
   Evidence: PMID 11755680

410. Fatty Acid Beta Oxidation (C24:1->C22:1), Peroxisomal
   (15Z)-tetracosenoyl-CoA + CoA + H2O + NAD+ + O2 -> acetyl-CoA + H+ + H2O2 + NADH + 13-Docosenoyl Coenzyme A  (peroxisome)
   Genes: ACAA1 and EHHADH and HSD17B4 and ACOX1
   Evidence: PMID 20626744

411. Fatty Acid Beta Oxidation (C22:1->C20:1), Peroxisomal
   CoA + H2O + NAD+ + O2 + 13-Docosenoyl Coenzyme A -> acetyl-CoA + H+ + H2O2 + NADH + 11-Eicosenoyl Coenzyme A  (peroxisome)
   Genes: ACAA1 and EHHADH and HSD17B4 and ACOX1
   Evidence: PMID 20626744

412. Fatty Acid Beta Xoidation (C20:1->C18:1), Peroxisomal
   CoA + H2O + NAD+ + O2 + 11-Eicosenoyl Coenzyme A -> acetyl-CoA + H+ + H2O2 + NADH + 9-Octadecenoyl Coenzyme A  (peroxisome)
   Genes: ACAA1 and EHHADH and HSD17B4 and ACOX1
   Evidence: PMID 20626744, 3821403

413. Fatty Acid Beta Xoidation (C18:1->C16:1), Peroxisomal
   CoA + H2O + NAD+ + O2 + 9-Octadecenoyl Coenzyme A -> acetyl-CoA + H+ + H2O2 + NADH + 7-Hexadecenoyl Coenzyme A  (peroxisome)
   Genes: ACAA1 and EHHADH and HSD17B4 and ACOX1
   Evidence: PMID 10709653, 11296696, 11330072, 16766224, 3821403

414. Fatty Acid Beta Xoidation (C16:1->C14:1), Peroxisomal
   CoA + H2O + NAD+ + O2 + 7-Hexadecenoyl Coenzyme A -> acetyl-CoA + H+ + H2O2 + NADH + 5-Tetradecenoyl Coenzyme A  (peroxisome)
   Genes: ACAA1 and EHHADH and HSD17B4 and ACOX1
   Evidence: PMID 10709653, 11296696, 11330072, 16766224

415. Fatty Acid Beta Xoidation (C14:1->C12:1), Peroxisomal
   CoA + H2O + NAD+ + O2 + 5-Tetradecenoyl Coenzyme A -> (3Z)-dodecenoyl-CoA + acetyl-CoA + H+ + H2O2 + NADH  (peroxisome)
   Genes: ACAA1 and EHHADH and HSD17B4 and ACOX1
   Evidence: PMID 10709653, 11296696, 11330072, 16766224

416. Fatty Acid Beta Oxidation (C5->C5Oh), Mitochondrial
   3-methylcrotonyl-CoA + H2O -> 3-Hydroxyisovaleryl Coenzyme A  (mitochondria)
   Evidence: PMID 8582058

417. Transport of 3-Hydroxyisovalerylcoa from Mitochondria into the Cytosol
   3-Hydroxyisovaleryl Coenzyme A [mitochondria] <-> 3-Hydroxyisovaleryl Coenzyme A [cytosol]
   Genes: DBI
   Evidence: PMID 20511713, 11859412, 16908521, 8001684

418. Fatty Acid Beta Oxidation Trans (C18:2->C16:2), Mitochondrial
   (6Z,9Z)-octadecadienoyl-CoA + CoA + FAD + H2O + NAD+ -> acetyl-CoA + FADH2 + H+ + NADH + Trans7,10-Hexadecadienoyl Coenzyme A  (mitochondria)
   Genes: ACADVL and HADHA and HADHB
   Evidence: PMID 20195903, 20490924, 17143551

419. Fatty Acid Beta Oxidation (C16:2->C16:2Oh), Mitochondrial
   FAD + H2O + Trans7,10-Hexadecadienoyl Coenzyme A -> FADH2 + 3-Hydroxy Trans7,10-Hexadecadienoyl Coenzyme A  (mitochondria)
   Genes: ACADVL and HADHA
   Evidence: PMID 21281499

420. Transport of 3-Hydroxy Trans7, 10-Hexadecadienoylcoa from Mitochondria into Cytosol
   3-Hydroxy Trans7,10-Hexadecadienoyl Coenzyme A [mitochondria] <-> 3-Hydroxy Trans7,10-Hexadecadienoyl Coenzyme A [cytosol]
   Genes: DBI
   Evidence: PMID 20511713, 11859412, 16908521, 8001684

421. Fatty Acid Beta Oxidation Trans (C16:2->C14:2), Mitochondrial
   CoA + FAD + H2O + NAD+ + Trans7,10-Hexadecadienoyl Coenzyme A -> acetyl-CoA + FADH2 + H+ + NADH + Trans5,8Tetradecadienoyl Coenzyme A  (mitochondria)
   Genes: ACADVL and HADHA and HADHB
   Evidence: PMID 20195903, 20490924, 17143551

422. Fatty Acid Beta Oxidation (C14:2->C14:2Oh), Mitochondrial
   FAD + H2O + Trans5,8Tetradecadienoyl Coenzyme A -> FADH2 + 3-Hydroxy Trans5,8Tetradecadienoyl Coenzyme A  (mitochondria)
   Genes: ACADVL and HADHA
   Evidence: PMID 21281499

423. Transport of 3-Hydroxytetradeca Dienoyl Coenzyme A from Mitochondria into Cytosol
   3-Hydroxy Trans5,8Tetradecadienoyl Coenzyme A [mitochondria] <-> 3-Hydroxy Trans5,8Tetradecadienoyl Coenzyme A [cytosol]
   Genes: DBI
   Evidence: PMID 20511713, 11859412, 16908521, 8001684

424. Fatty Acid Beta Oxidation Trans (C14:2->C12:2), Mitochondrial
   CoA + FAD + H2O + NAD+ + Trans5,8Tetradecadienoyl Coenzyme A -> acetyl-CoA + FADH2 + H+ + NADH + Trans3,6Dodecadienoyl Coenzyme A  (mitochondria)
   Genes: ACADVL and HADHA and HADHB
   Evidence: PMID 20195903, 20490924, 17143551

425. Isomerization Trans (C12:2), Mitochondrial
   Trans3,6Dodecadienoyl Coenzyme A -> Trans2,6Dodecadienoyl Coenzyme A  (mitochondria)
   Genes: ECI1
   Evidence: PMID 15351645

426. Fatty Acid Beta Oxidation Trans (C12:2->C10:1), Mitochondrial
   CoA + H2O + NAD+ + Trans2,6Dodecadienoyl Coenzyme A -> acetyl-CoA + H+ + NADH + Trans4Decenoyl Coenzyme A  (mitochondria)
   Genes: ECHS1 and HADH and ACAA2
   Evidence: PMID 20195903, 20490924, 17143551

427. Fatty Acid Beta Oxidation Trans (C10:1->C10:2), Mitochondrial
   FAD + Trans4Decenoyl Coenzyme A -> FADH2 + Cis2Trans4Decadienoyl Coenzyme A  (mitochondria)
   Genes: ACADM
   Evidence: PMID 15337167

428. Fatty Acid Beta Oxidation Trans (C10:2->C10:1), Mitochondrial
   H+ + NADPH + Cis2Trans4Decadienoyl Coenzyme A -> NADP+ + trans-3-decenoyl-CoA  (mitochondria)
   Genes: DECR1
   Evidence: PMID 7818482

429. Hydrolysis of Trans7, 10-Hexadecadienoylcoa to 7Z, 10Z-Hexadecadienoic Acid, EC 3.1.2.2
   H2O + Trans7,10-Hexadecadienoyl Coenzyme A -> CoA + H+ + 7Z,10Z-Hexadecadienoic Acid  (mitochondria)
   Genes: ACOT7 or ACOT8 or ACOT13 or ACOT2
   Evidence: PMID 11755680

430. Transport of Glutaryl Coenzyme A from Mitochondria into Cytosol
   glutaryl-CoA [mitochondria] <-> glutaryl-CoA [cytosol]
   Genes: DBI
   Evidence: PMID 20511713, 11859412, 16908521, 8001684

431. Transport of Isovaleryl Coenzyme A from Mitochondria into Cytosol
   isovaleryl-CoA [mitochondria] -> isovaleryl-CoA [cytosol]
   Genes: DBI
   Evidence: PMID 20511713, 11859412, 16908521, 8001684

432. Uptake of Vaccenic Acid
   ATP [cytosol] + cis-vaccenic acid [extracellular] + CoA [cytosol] -> AMP [cytosol] + PPi [cytosol] + 11-Octadecenoyl Coenzyme A [cytosol]
   Genes: SLC27A5 or SLC27A6 or SLC27A1 or SLC27A2 or SLC27A3 or SLC27A4
   Evidence: PMID 16868315, 17901542, 16357361, 17495600 Closed in the default model.

433. Transport of 3-Hydroxy-Octadecenoyl Carnitine into Extra Cellular Space
   3-Hydroxy-Octadecenoyl Carnitine [cytosol] -> 3-Hydroxy-Octadecenoyl Carnitine [extracellular]
   Evidence: PMID 19720082 Closed in the default model.

434. Activation of Succinate
   ATP + CoA + succinate -> AMP + PPi + succinyl-CoA  (cytosol)
   Evidence: PMID 16103133

435. Transport of Myristoyl Carnitine into Extra Cellular Space
   tetradecenoylcarnitine(5) [cytosol] -> tetradecenoylcarnitine(5) [extracellular]
   Evidence: PMID 19720082 Closed in the default model.

436. Transport of Tetradecenoyl Carnitine into Extra Cellular Space
   Tetradecenoyl Carnitine [cytosol] -> Tetradecenoyl Carnitine [extracellular]
   Evidence: PMID 19720082 Closed in the default model.

437. Acylcoa Hydrolase, Cis, Cis-11, 14-Eicosadienoyl Coenzyme A, EC 3.1.2.2
   (11Z,14Z)-eicosadienoyl-CoA + H2O -> CoA + H+ + Cis,Cis-11,14-Eicosadienoic Acid  (cytosol)

438. Acylcoa Hydrolase, Cytosolic, EC 3.1.2.2
   H2O + hexanoyl-CoA -> CoA + H+ + Hexanoate (N-C6:0)  (cytosol) Closed in the default model.

439. Hydrolysis of Tetradecadienoyl Coenzyme A to Cis-5, 8-Tetradecadienoic Acid, EC 3.1.2.2
   H2O + Tetradecadienoyl Coenzyme A -> CoA + H+ + Cia-5,8, Tetradecadienoic Acid  (cytosol) Closed in the default model.

440. Hydrolysis of Fatty Acyl Coenzyme A (14:1)
   H2O + Tetradecenoyl Coenzyme A (N-C14:1) -> (9E)-tetradecenoic acid + CoA + H+  (cytosol)
   Genes: ACOT1 Closed in the default model.

441. Formation of Hexanoic Acid
   H2O + hexanoyl-CoA -> CoA + H+ + hexanoic acid  (cytosol)
   Evidence: PMID 8371066 Closed in the default model.

442. Formation of 5-Hydroxy-Hexanoate
   H+ + hexanoic acid + NADPH + O2 -> H2O + NADP+ + 5-Hydroxyhexanoic Acid  (cytosol)
   Evidence: PMID 8371066 Closed in the default model.

443. Formation of 7-Hydroxy-Octanoate
   H+ + NADPH + O2 + octanoic acid -> H2O + NADP+ + 7-Hydroxy-Octanoate  (cytosol)
   Evidence: PMID 8799296, 2094705 Closed in the default model.

444. Formation of Ethylmalonyl Coa
   butyryl-CoA + CO2 -> H+ + Ethylmalonyl Coenzyme A  (cytosol)
   Evidence: PMID 500826, 8283379, 22133302, 8725270 Closed in the default model.

445. Formation of Ethylmalonic Acid
   H2O + Ethylmalonyl Coenzyme A -> CoA + H+ + Ethylmalonic Acid  (cytosol)
   Evidence: PMID 500826, 8283379, 22133302, 8725270 Closed in the default model.

446. Formation of Methyl-Succinyl Coa, EC 1.1.1.27
   Ethylmalonyl Coenzyme A -> Methyl-Succinyl Coenzyme A  (cytosol)
   Evidence: PMID 8799296, 2094705 Closed in the default model.

447. Formation of Methyl-Succinate
   H2O + Methyl-Succinyl Coenzyme A -> CoA + H+ + Methyl-Succinate  (cytosol)
   Evidence: PMID 8799296, 2094705 Closed in the default model.

448. Dehydrogenation of Heptadecanoyl Coa, EC 1.3.8.8
   FAD + heptadecanoyl-CoA -> FADH2 + Trans-Delta-2-Heptadecanoyl Coenzyme A  (mitochondria)
   Genes: ACADL

449. Hydrolysis of Heptadecenoyl Coa, EC 3.1.2.2
   H2O + Trans-Delta-2-Heptadecanoyl Coenzyme A -> CoA + H+ + Trans-Delta-2-Heptadecanoic Acid  (mitochondria)
   Genes: ACOT7 or ACOT8 or ACOT13 or ACOT2
   Evidence: PMID 11755680

450. Hydrolysis of Trans, Cis, Cis-2, 11, 14-Eicosatrienoyl Coenzyme A to Trans, Cis, Cis-2, 11, 14-Eicosatrienoic Acid, EC 3.1.2.2
   H2O + trans,cis,cis-2,11,14-eicosatrienoyl-CoA -> CoA + H+ + Trans,Cis,Cis-2,11,14-Eicosatrienoic Acid  (cytosol)
   Genes: ACOT7 or ACOT13 or ACOT11 or ACOT1
   Evidence: PMID 11755680 Closed in the default model.

451. Electron Transfer Flavoprotein
   FADH2 + Electron Transfer Flavoprotein Oxidized -> FAD + Electron Transfer Flavoprotein Reduced  (mitochondria)
   Genes: ETFB and ETFA
   Evidence: PMID 3170610, 7601336

452. Electron Transfer Flavoprotein-Ubiquinone Oxidoreductase, EC 1.5.5.1
   ubiquinone + Electron Transfer Flavoprotein Reduced -> ubiquinol + Electron Transfer Flavoprotein Oxidized  (mitochondria)
   Genes: ETFDH
   Evidence: PMID 10444348, 12049629

453. Peroxisomal Acyl Coenzyme A Thioesterase
   H2O + phytanoyl-CoA -> CoA + H+ + Phytanate  (peroxisome)
   Genes: ACOT2
   Evidence: PMID 10944470

454. Fatty Acid Activation (C16Br), Peroxisomal
   ATP + CoA + Phytanate -> AMP + phytanoyl-CoA + PPi  (peroxisome)
   Genes: SLC27A2
   Evidence: PMID 11591435

Boundary reactions, extracellular, both ways: Cis,Cis-11,14-Eicosadienoic Acid.

Subsystem: Fatty acid oxidation